ecoli_ac (vandanparmar/PartIIIProject): tRNA charging
Organism: an organism or community that the file does not name
22 reactions.
The model file names no subsystems; reactions are grouped by the subsystem or pathway that their identifiers have in BiGG, VMH, KEGG or MetaCyc, so a group may be only a fragment of its pathway.

1. Alanyl-tRNA synthetase (ALATRS), EC 6.1.1.7
   ATP C10H12N5O13P3 + ala-L + TRNA(Ala) → AMP C10H12N5O7P + Diphosphate + L-Alanyl-tRNA(Ala)  (cytosol)

2. Arginyl-tRNA synthetase (ARGTRS), EC 6.1.1.19
   ATP C10H12N5O13P3 + arg-L + TRNA(Arg) → AMP C10H12N5O7P + Diphosphate + L-Arginyl-tRNA(Arg)  (cytosol)

3. Asparaginyl-tRNA synthetase (ASNTRS), EC 6.1.1.22
   ATP C10H12N5O13P3 + asn-L + TRNA Asn C10H17O10PR2 → AMP C10H12N5O7P + Diphosphate + L-Asparaginyl-tRNA(Asn)  (cytosol)

4. Aspartyl-tRNA synthetase (ASPTRS), EC 6.1.1.12, 6.1.1.23
   ATP C10H12N5O13P3 + asp-L + TRNA(Asp) → AMP C10H12N5O7P + Diphosphate + L-Aspartyl-tRNA(Asp)  (cytosol)

5. Cysteinyl-tRNA synthetase (CYSTRS), EC 6.1.1.15, 6.1.1.16
   ATP C10H12N5O13P3 + cys-L + TRNA(Cys) → AMP C10H12N5O7P + Diphosphate + L-Cysteinyl-tRNA(Cys)  (cytosol)

6. Glutaminyl-tRNA synthetase (GLNTRS), EC 6.1.1.18
   ATP C10H12N5O13P3 + gln-L + TRNA(Gln) → AMP C10H12N5O7P + Diphosphate + L-Glutaminyl-tRNA(Gln)  (cytosol)

7. Glycyl-tRNA synthetase (GLYTRS), EC 6.1.1.14
   ATP C10H12N5O13P3 + Glycine + TRNA(Gly) → AMP C10H12N5O7P + Diphosphate + Glycyl-tRNA(Gly)  (cytosol)

8. Histidyl-tRNA synthetase (HISTRS), EC 6.1.1.21
   ATP C10H12N5O13P3 + his-L + TRNA(His) → AMP C10H12N5O7P + Diphosphate + L-Histidyl-tRNA(His)  (cytosol)

9. Isoleucyl-tRNA synthetase (ILETRS), EC 6.1.1.5
   ATP C10H12N5O13P3 + ile-L + TRNA(Ile) → AMP C10H12N5O7P + Diphosphate + L-Isoleucyl-tRNA(Ile)  (cytosol)

10. Leucyl-tRNA synthetase (LEUTRS), EC 6.1.1.4
   ATP C10H12N5O13P3 + leu-L + TRNA(Leu) → AMP C10H12N5O7P + Diphosphate + L-Leucyl-tRNA(Leu)  (cytosol)

11. Lysyl-tRNA synthetase (LYSTRS), EC 6.1.1.6
   ATP C10H12N5O13P3 + lys-L + TRNA(Lys) → AMP C10H12N5O7P + Diphosphate + L-Lysine-tRNA (Lys)  (cytosol)

12. Methionyl-tRNA synthetase (METTRS), EC 6.1.1.10
   ATP C10H12N5O13P3 + met-L + TRNA(Met) → AMP C10H12N5O7P + Diphosphate + L-Methionyl-tRNA (Met)  (cytosol)

13. Methionyl-tRNA formyltransferase (FMETTRS), EC 2.1.2.9
   10-Formyltetrahydrofolate + L-Methionyl-tRNA (Met) → H+ + 5,6,7,8-Tetrahydrofolate + N-Formylmethionyl-tRNA  (cytosol)

14. Phenylalanyl-tRNA synthetase (PHETRS), EC 6.1.1.20
   ATP C10H12N5O13P3 + phe-L + TRNA(Phe) → AMP C10H12N5O7P + Diphosphate + L-Phenylalanyl-tRNA(Phe)  (cytosol)

15. Prolyl-tRNA synthetase (PROTRS), EC 6.1.1.15
   ATP C10H12N5O13P3 + pro-L + TRNA(Pro) → AMP C10H12N5O7P + Diphosphate + L-Prolyl-tRNA(Pro)  (cytosol)

16. Seryl-tRNA synthetase (SERTRS), EC 6.1.1.11
   ATP C10H12N5O13P3 + ser-L + TRNA(Ser) → AMP C10H12N5O7P + Diphosphate + L-Seryl-tRNA(Ser)  (cytosol)

17. Seryl-tRNA synthetase (selenocystein) (SERTRS2), EC 6.1.1.11
   ATP C10H12N5O13P3 + ser-L + TRNA(SeCys) → AMP C10H12N5O7P + Diphosphate + sertrna  (cytosol)

18. Selenocysteine synthase (SELCYSS), EC 2.9.1.1
   Selenophosphate + sertrna → H+ + Phosphate + L-Selenocysteinyl-tRNA(Sec)  (cytosol)

19. Threonyl-tRNA synthetase (THRTRS), EC 6.1.1.3
   ATP C10H12N5O13P3 + thr-L + TRNA(Thr) → AMP C10H12N5O7P + Diphosphate + L-Threonyl-tRNA(Thr)  (cytosol)

20. Tryptophanyl-tRNA synthetase (TRPTRS), EC 6.1.1.2
   ATP C10H12N5O13P3 + trp-L + TRNA(Trp) → AMP C10H12N5O7P + Diphosphate + L-Tryptophanyl-tRNA(Trp)  (cytosol)

21. Tyrosyl-tRNA synthetase (TYRTRS), EC 6.1.1.1
   ATP C10H12N5O13P3 + tyr-L + TRNA(Tyr) → AMP C10H12N5O7P + Diphosphate + L-Tyrosyl-tRNA(Tyr)  (cytosol)

22. Valyl-tRNA synthetase (VALTRS), EC 6.1.1.9
   ATP C10H12N5O13P3 + val-L + TRNA(Val) → AMP C10H12N5O7P + Diphosphate + L-Valyl-tRNA(Val)  (cytosol)